SRR9275246.asm1 (Gibbons-Lab/2021_microbiome_course_data): PHAs Metabolism
Organism: an organism or community that the file does not name
48 reactions and 1 gene.
The model file names no subsystems; reactions are grouped by the subsystem or pathway that their identifiers have in BiGG, VMH, KEGG or MetaCyc, so a group may be only a fragment of its pathway.

reaction | equation | compartment | EC | gene rule | PMID
RECOAH2: 3 hydroxyacyl Coa dehydratase   3R  3 hydroxyhexanoyl CoA | (R)-Hydroxyhexanoyl-CoA ⇌ H2O + Trans-Hex-2-enoyl-CoA | cytosol | - | - | -
RHACOAE60: R hydroxy acyl CoA thioesterase  C60 | (R)-Hydroxyhexanoyl-CoA + H2O → 3 hydroxyhexanoic acid + CoA + H+ | cytosol | - | k141_24_81 | -
RHACOAR80: 3R  3 Hydroxyacyl CoANADP oxidoreductase | 3-Oxooctanoyl-CoA + H+ + NADPH ⇌ (R)-Hydroxyoctanoyl-CoA + NADP+ | cytosol | 1.1.1.36 | - | -
RHACOAE80: R hydroxy acyl CoA thioesterase  C80 | (R)-Hydroxyoctanoyl-CoA + H2O → 3 hydroxyoctanoic acid + CoA + H+ | cytosol | - | k141_24_81 | -
ACSPHAC100: R 3 Hydroxyacid Acyl CoA Synthetase  C100 | 3 hydroxydecanoic acid + ATP + CoA → (R)-Hydroxydecanoyl-CoA + AMP + Diphosphate | cytosol | - | - | -
RHACOAE100: R hydroxy acyl CoA thioesterase  C100 | (R)-Hydroxydecanoyl-CoA + H2O → 3 hydroxydecanoic acid + CoA + H+ | cytosol | - | k141_24_81 | -
ACSPHAC101: R 3 Hydroxyacid Acyl CoA Synthetase  C101 | 3 Hydroxy 4Z decenic acid + ATP + CoA → 3 Hydroxy 4Z decenoyl CoA + AMP + Diphosphate | cytosol | - | - | -
RHACOAEP101: R hydroxy phenyl acyl CoA thioesterase  C101 | 3 Hydroxy 4Z decenoyl CoA + H2O → 3 Hydroxy 4Z decenic acid + CoA + H+ | cytosol | - | k141_24_81 | -
ACSPHAC120: R 3 Hydroxyacid Acyl CoA Synthetase  C120 | 3 Hydroxydodecanoic acid + ATP + CoA → (R)-3-Hydroxydodecanoyl-CoA + AMP + Diphosphate | cytosol | - | - | -
RHACOAE120: R hydroxy acyl CoA thioesterase  C120 | (R)-3-Hydroxydodecanoyl-CoA + H2O → 3 Hydroxydodecanoic acid + CoA + H+ | cytosol | - | k141_24_81 | -
ACSPHAC121: R 3 Hydroxyacid Acyl CoA Synthetase  C121 | 3 Hydroxydodecanoic 5 en acid + ATP + CoA → (R)-Hydroxydodecanoyl-5-en-CoA + AMP + Diphosphate | cytosol | - | - | -
RHACOAE121: R hydroxy acyl CoA thioesterase  C121 | (R)-Hydroxydodecanoyl-5-en-CoA + H2O → 3 Hydroxydodecanoic 5 en acid + CoA + H+ | cytosol | - | k141_24_81 | -
ACSPHAC121d6: R 3 Hydroxyacid Acyl CoA Synthetase  C121d6 | 3 Hydroxydodecanoic 6 en acid + ATP + CoA → 3 hydroxy 6Z dodedecenyl CoA + AMP + Diphosphate | cytosol | - | - | -
RHACOAE121d6: R hydroxy acyl CoA thioesterase  C121d6 | 3 hydroxy 6Z dodedecenyl CoA + H2O → 3 Hydroxydodecanoic 6 en acid + CoA + H+ | cytosol | - | k141_24_81 | -
ACSPHAC140: R 3 Hydroxyacid Acyl CoA Synthetase  C140 | 3 Hydroxytetradecanoic acid + ATP + CoA → (R)-3-hydroxytetradecanoyl-coa + AMP + Diphosphate | cytosol | - | - | -
RHACOAE140: R hydroxy acyl CoA thioesterase  C140 | (R)-3-hydroxytetradecanoyl-coa + H2O → 3 Hydroxytetradecanoic acid + CoA + H+ | cytosol | - | k141_24_81 | -
ACSPHAC141: R 3 Hydroxyacid Acyl CoA Synthetase  C141 | 3 hydroxy cis myristol 7 en + ATP + CoA → (R)-3-hydroxy-cis-myristol-7-eoyl-CoA + AMP + Diphosphate | cytosol | - | - | -
RHACOAE141: R hydroxy acyl CoA thioesterase  C141 | (R)-3-hydroxy-cis-myristol-7-eoyl-CoA + H2O → 3 hydroxy cis myristol 7 en + CoA + H+ | cytosol | - | k141_24_81 | -
ACSPHAC141d5: R 3 Hydroxyacid Acyl CoA Synthetase  C141 | 3 hydroxy 5Z tetradecenic acid + ATP + CoA → 3 hydroxy 5Z tetradecenyl CoA + AMP + Diphosphate | cytosol | - | - | -
RHACOAE141d5: R hydroxy acyl CoA thioesterase  C141 | 3 hydroxy 5Z tetradecenyl CoA + H2O → 3 hydroxy 5Z tetradecenic acid + CoA + H+ | cytosol | - | k141_24_81 | -
ACSPHAC142: R 3 Hydroxyacid Acyl CoA Synthetase  C142 | 3 hydroxy 5Z 8Z tetradecedienic acid + ATP + CoA → 3 hydroxy 5Z 8Z tetradecedienyl CoA + AMP + Diphosphate | cytosol | - | - | -
RHACOAE142: R hydroxy acyl CoA thioesterase  C142 | 3 hydroxy 5Z 8Z tetradecedienyl CoA + H2O → 3 hydroxy 5Z 8Z tetradecedienic acid + CoA + H+ | cytosol | - | k141_24_81 | -
ACSPHAC160: R 3 Hydroxyacid Acyl CoA Synthetase  C160 | 3 Hydroxyhexadecanoic acid + ATP + CoA → 3 Hydroxyhexadecanoyl CoA + AMP + Diphosphate | cytosol | - | - | -
RHACOAE160: R hydroxy acyl CoA thioesterase  C160 | 3 Hydroxyhexadecanoyl CoA + H2O → 3 Hydroxyhexadecanoic acid + CoA + H+ | cytosol | - | k141_24_81 | -
ACSPHAC50: R 3 Hydroxyacid Acyl CoA Synthetase  C50 | 3 Hydroxypentanoic acid + ATP + CoA → 3 Hydroxpypentoyl CoA + AMP + Diphosphate | cytosol | - | - | -
RHACOAE50: R hydroxy acyl CoA thioesterase  C50 | 3 Hydroxpypentoyl CoA + H2O → 3 Hydroxypentanoic acid + CoA + H+ | cytosol | - | k141_24_81 | -
ACSPHAC70: R 3 Hydroxyacid Acyl CoA Synthetase  C70 | 3 hydroxyheptanoic acid + ATP + CoA → 3 Hydroxyheptanoyl CoA + AMP + Diphosphate | cytosol | - | - | -
RHACOAE70: R hydroxy acyl CoA thioesterase  C70 | 3 Hydroxyheptanoyl CoA + H2O → 3 hydroxyheptanoic acid + CoA + H+ | cytosol | - | k141_24_81 | -
ACSPHAC90: R 3 Hydroxyacid Acyl CoA Synthetase  C90 | 3 hydroxynonanoic acid + ATP + CoA → 3 Hydroxynonanoyl CoA + AMP + Diphosphate | cytosol | - | - | -
RHACOAE90: R hydroxy acyl CoA thioesterase  C90 | 3 Hydroxynonanoyl CoA + H2O → 3 hydroxynonanoic acid + CoA + H+ | cytosol | - | k141_24_81 | -
ACSPHACP100: R 3 Hydroxyacid Acyl CoA Synthetase  Phenyl C100 | 3 Hydroxy 10 phenyldecanoic acid + ATP + CoA → 3 Hydroxyphenyldecanoyl CoA + AMP + Diphosphate | cytosol | - | - | -
RHACOAEP100: R hydroxy phenyl acyl CoA thioesterase  Phenyl C100 | 3 Hydroxyphenyldecanoyl CoA + H2O → 3 Hydroxy 10 phenyldecanoic acid + CoA + H+ | cytosol | - | k141_24_81 | -
ACSPHACP40: R 3 Hydroxyacid Acyl CoA Synthetase  Phenyl C40 | 3 Hydroxyphenylbutanoic acid + ATP + CoA → 3 Hydroxyphenylbutanoyl CoA + AMP + Diphosphate | cytosol | - | - | -
RHACOAEP40: R hydroxy phenyl acyl CoA thioesterase  Phenyl C40 | 3 Hydroxyphenylbutanoyl CoA + H2O → 3 Hydroxyphenylbutanoic acid + CoA + H+ | cytosol | - | k141_24_81 | -
ACSPHACP50: R 3 Hydroxyacid Acyl CoA Synthetase  Phenyl C50 | 3 Hydroxy 5 phenylpentanoic acic + ATP + CoA → 3 Hydroxyphenylpentanoyl CoA + AMP + Diphosphate | cytosol | - | - | -
RHACOAEP50: R hydroxy phenyl acyl CoA thioesterase  Phenyl C50 | 3 Hydroxyphenylpentanoyl CoA + H2O → 3 Hydroxy 5 phenylpentanoic acic + CoA + H+ | cytosol | - | k141_24_81 | -
ACSPHACP60: R 3 Hydroxyacid Acyl CoA Synthetase  Phenyl C60 | 3 Hydroxy 6 phenylhexanoic acid + ATP + CoA → 3 Hydroxyphenylhexanoyl CoA + AMP + Diphosphate | cytosol | - | - | -
RHACOAEP60: R hydroxy phenyl acyl CoA thioesterase  Phenyl C60 | 3 Hydroxyphenylhexanoyl CoA + H2O → 3 Hydroxy 6 phenylhexanoic acid + CoA + H+ | cytosol | - | k141_24_81 | -
ACSPHACP70: R 3 Hydroxyacid Acyl CoA Synthetase  Phenyl C70 | 3 Hydroxy 7 phenylheptanoic acid + ATP + CoA → 3 Hydroxyphenylheptanoyl CoA + AMP + Diphosphate | cytosol | - | - | -
RHACOAEP70: R hydroxy phenyl acyl CoA thioesterase  Phenyl C70 | 3 Hydroxyphenylheptanoyl CoA + H2O → 3 Hydroxy 7 phenylheptanoic acid + CoA + H+ | cytosol | - | k141_24_81 | -
ACSPHACP80: R 3 Hydroxyacid Acyl CoA Synthetase  Phenyl C80 | 3 Hydroxy 8 phenyloctanoic acid + ATP + CoA → 3 Hydroxyphenyloctanoyl CoA + AMP + Diphosphate | cytosol | - | - | -
RHACOAEP80: R hydroxy phenyl acyl CoA thioesterase  Phenyl C80 | 3 Hydroxyphenyloctanoyl CoA + H2O → 3 Hydroxy 8 phenyloctanoic acid + CoA + H+ | cytosol | - | k141_24_81 | -
ACSPHACP90: R 3 Hydroxyacid Acyl CoA Synthetase  Phenyl C90 | 3 Hydroxy 9 phenylnonanoic acid + ATP + CoA → 3 Hydroxyphenylnonanoyl CoA + AMP + Diphosphate | cytosol | - | - | -
RHACOAEP90: R hydroxy phenyl acyl CoA thioesterase  Phenyl C90 | 3 Hydroxyphenylnonanoyl CoA + H2O → 3 Hydroxy 9 phenylnonanoic acid + CoA + H+ | cytosol | - | k141_24_81 | -
ACSPHACT40: R 3 Hydroxyacid Acyl CoA Synthetase  Acetylthio C40 | 3 Hydroxy 4 acetylthiobutanoic acid + ATP + CoA → 3 Hydroxy 4 acetylthiobutanyl CoA + AMP + Diphosphate | cytosol | - | - | -
RHACOAET40: R hydroxy acetylthio acyl CoA thioesterase  Acetylthio C40 | 3 Hydroxy 4 acetylthiobutanyl CoA + H2O → 3 Hydroxy 4 acetylthiobutanoic acid + CoA + H+ | cytosol | - | k141_24_81 | -
ACSPHACT60: R 3 Hydroxyacid Acyl CoA Synthetase  Acetylthio C60 | 3 Hydroxy 6acetylthiohexanoic acid + ATP + CoA → 3 Hydroxy 6 acetylthiohexanoyl CoA + AMP + Diphosphate | cytosol | - | - | -
RHACOAET60: R hydroxy acetylthio acyl CoA thioesterase  Acetylthio C60 | 3 Hydroxy 6 acetylthiohexanoyl CoA + H2O → 3 Hydroxy 6acetylthiohexanoic acid + CoA + H+ | cytosol | - | k141_24_81 | -